Carbohydrates and related molecules in an organism or community that the file does not name
Subsystem of SRR9275233.asm1 (Gibbons-Lab/2021_microbiome_course_data), a genome-scale metabolic model of an organism or community that the file does not name. It holds 9 reactions and 7 genes.
The model file names no subsystems; reactions are grouped by the subsystem or pathway that their identifiers have in BiGG, VMH, KEGG or MetaCyc, so a group may be only a fragment of its pathway.

1. Aldehyde dehydrogenase  aminoacetaldehyde  NAD (ALDD31_1)
   Aminoacetaldehyde C2H5NO + H2O + NAD+ → Glycine + 2 H+ + NADH  (cytosol)
   MetaNetX MNXR95752

2. Galactarate dehydratase (GALCTD_1), EC 4.2.1.42
   D Galactarate → 5 Dehydro 4 deoxy D glucarate + H2O  (cytosol)
   Genes: k141_190_52
   Rhea 16005, 16006; KEGG R05608; MetaNetX MNXR99955

3. 5 dehydro 4 deoxyglucarate aldolase (GLCRAL_1), EC 4.1.2.20
   5 Dehydro 4 deoxy D glucarate → 2 Hydroxy 3 oxopropanoate + Pyruvate  (cytosol)
   Rhea 27726, 27727; KEGG R02754; MetaNetX MNXR100219

4. 2 hydroxy 3 oxopropionate reductase  NAD (HOXPRx), EC 1.1.1.60
   (R)-Glycerate + NAD+ ⇌ 2 Hydroxy 3 oxopropanoate + H+ + NADH  (cytosol)
   Rhea 18845, 18846; KEGG R01745; MetaNetX MNXR100682

5. Glyoxalate carboligase (GLXCBL), EC 4.1.1.47
   2 Glyoxylate + H+ → 2 Hydroxy 3 oxopropanoate + CO2  (cytosol)
   Genes: k141_174_35
   Rhea 10136, 10137; KEGG R00013; MetaNetX MNXR100303

6. Inositol catabolic reactions  lumped (INSCR)
   2-Inosose + ATP → ADP + Dihydroxyacetone phosphate + 2 H+ + Malonate semialdehyde  (cytosol)
   Genes: k141_174_35 and k141_214_14 and k141_82_1
   MetaNetX MNXR100843

7. Alpha N arabinofuranosidase (LAAF)
   Alpha L Arabinan + 3 H2O → 3 L-Arabinose  (extracellular space)
   Genes: k141_116_34
   MetaNetX MNXR100955

8. B phosphoglucomutase (PGMT_B), EC 5.4.2.6
   Beta D glucose 6 phosphate ⇌ Beta D Glucose 1 phosphate  (cytosol)
   Genes: k141_250_9
   Rhea 20113, 20114; KEGG R02728; MetaNetX MNXR102549

9. Succinate dehydrogenase (SUCD5_BS)
   FADH2 [cytosol] + 2 H+ [extracellular space] + Menaquinone 7 [cytosol] → FAD [cytosol] + 2 H+ [cytosol] + Menaquinol 7 [cytosol]
   Genes: k141_32_3
   MetaNetX MNXR104631